One subsystem of KBase model GCF_000024565.1, a genome-scale metabolic model of Streptobacillus moniliformis DSM 12112: 40 reactions and 27 genes.
The model file names no subsystems; reactions are grouped by the subsystem or pathway that their identifiers have in BiGG, VMH, KEGG or MetaCyc, so a group may be only a fragment of its pathway.

- ATP + CMP + H+ <=> ADP + CDP in the cytosol. ATP:CMP phosphotransferase (EC 2.7.4.14, 2.7.4.25), encoded by cmk.
- CDP + trdrd => H2O + dCDP + trdox in the cytosol. 2'-Deoxycytidine diphosphate:oxidized-thioredoxin 2'-oxidoreductase (EC 1.17.4.1), encoded by nrdI and nrdF and nrdE.
- ATP + H+ + dCMP <=> ADP + dCDP in the cytosol. ATP:dCMP phosphotransferase (EC 2.7.4.14, 2.7.4.25), encoded by cmk.
- NADPH + H+ + trdox <=> NADP + trdrd in the cytosol. NADPH:oxidized-thioredoxin oxidoreductase (EC 1.6.4.5, 1.8.1.9), encoded by SMON_RS03685.
- CTP + trdrd => H2O + dCTP + trdox in the cytosol. 2'-Deoxyuridine 5'-triphosphate:oxydized-thioredoxin 2'-oxidoreductase (EC 1.17.4.2), encoded by nrdD.
- UTP + trdrd => H2O + dUTP + trdox in the cytosol. 2'-Deoxyuridine 5'-triphosphate:oxydized-thioredoxin 2'-oxidoreductase (EC 1.17.4.2), encoded by nrdD.
- H2O + dUTP => PPi + 2 H+ + dUMP in the cytosol. dUTP nucleotidohydrolase (EC 3.6.1.19, 3.6.1.23), encoded by dut.
- ATP + Deoxyuridine <=> ADP + H+ + dUMP in the cytosol. ATP:deoxyuridine 5'-phosphotransferase (EC 2.7.1.21), encoded by SMON_RS03830.
- H2O + dUMP => Phosphate + Deoxyuridine in the cytosol. 2'-Deoxyuridine 5'-monophosphate phosphohydrolase (EC 3.1.3.5), encoded by nadN.
- Phosphate + Deoxyuridine <=> Uracil + deoxyribose-1-phosphate in the cytosol. deoxyuridine:orthophosphate 2-deoxy-D-ribosyltransferase (EC 2.4.2.1, 2.4.2.23, 2.4.2.3), encoded by (deoD and SMON_RS03880) or SMON_RS02600.
- Uracil + ribose-5-phosphate => H2O + Pseudouridine 5'-phosphate in the cytosol. uracil hydro-lyase (adding D-ribose 5-phosphate;pseudouridine-5'-phosphate-forming) (EC 3.2.-.-, 4.2.1.70), encoded by (truB and SMON_RS02820 and truA) or (SMON_RS04700 and SMON_RS05575 and SMON_RS03805 and SMON_RS06980 and SMON_RS07275).
- Uracil + PRPP => PPi + H+ + UMP in the cytosol. UMP:diphosphate phospho-alpha-D-ribosyltransferase (EC 2.4.2.9), encoded by upp.
- H2O + UMP => Phosphate + Uridine in the cytosol. Uridine 5'-monophosphate phosphohydrolase (EC 3.1.3.5), encoded by nadN.
- Phosphate + Uridine <=> Uracil + Ribose 1-phosphate in the cytosol. Uridine:phosphate alpha-D-ribosyltransferase (EC 2.4.2.2, 2.4.2.3), encoded by SMON_RS02600.
- Phosphate + Cytidine <=> Cytosine + Ribose 1-phosphate in the cytosol. Cytidine:orthophosphate alpha-D-ribosyltransferase (EC 2.4.2.2), encoded by SMON_RS02600.
- GTP + Uridine <=> GDP + H+ + UMP in the cytosol. GTP:uridine 5'-phosphotransferase (EC 2.7.1.48), encoded by udk.
- ATP + Uridine <=> ADP + H+ + UMP in the cytosol. ATP:uridine 5'-phosphotransferase (EC 2.7.1.48), encoded by udk.
- ITP + Uridine <=> H+ + IDP + UMP in the cytosol. ITP:uridine 5'-phosphotransferase (EC 2.7.1.48), encoded by udk.
- ITP + Cytidine <=> CMP + H+ + IDP in the cytosol. ITP:cytidine 5'-phosphotransferase (EC 2.7.1.48), encoded by cmk.
- 5-10-Methylenetetrahydrofolate + dUMP => dTMP + Dihydrofolate in the cytosol. 5,10-Methylenetetrahydrofolate:dUMP C-methyltransferase (EC 2.1.1.45), no gene assigned.
- H2O + dTMP => Phosphate + Thymidine in the cytosol. Thymidylate 5'-phosphohydrolase (EC 3.1.3.35, 3.1.3.5), encoded by nadN.
- ATP + Thymidine <=> ADP + H+ + dTMP in the cytosol. ATP:thymidine 5'-phosphotransferase (EC 2.7.1.21), encoded by SMON_RS03830.
- ATP + H+ + dTMP <=> ADP + dTDP in the cytosol. ATP:dTMP phosphotransferase (EC 2.7.4.12, 2.7.4.13, 2.7.4.9), encoded by SMON_RS05425.
- UDP + trdrd => H2O + dUDP + trdox in the cytosol. 2'-Deoxyuridine 5'-diphosphate:oxidized-thioredoxin 2'-oxidoreductase (EC 1.17.4.1), encoded by nrdI and nrdF and nrdE.
- H2O + dCMP => Phosphate + Deoxycytidine in the cytosol. 2'-Deoxycytidine 5'-monophosphate phosphohydrolase (EC 3.1.3.-, 3.1.3.5), encoded by nadN.
- H2O + H+ + Deoxycytidine => NH3 + Deoxyuridine in the cytosol. Deoxycytidine aminohydrolase (EC 3.5.4.14, 3.5.4.5), encoded by cdd.
- H2O + H+ + dCMP => NH3 + dUMP in the cytosol. dCMP aminohydrolase (EC 3.5.4.12), encoded by SMON_RS04645.
- H2O + CMP => Phosphate + Cytidine in the cytosol. Cytidine-5'-monophosphate phosphohydrolase (EC 3.1.3.5, 3.1.3.91), encoded by nadN.
- GTP + Cytidine <=> GDP + CMP + H+ in the cytosol. GTP:cytidine 5'-phosphotransferase (EC 2.7.1.-, 2.7.1.48), encoded by udk.
- ATP + Cytidine <=> ADP + CMP + H+ in the cytosol. ATP:cytidine 5'-phosphotransferase (EC 2.7.1.-, 2.7.1.213, 2.7.1.48), encoded by udk.
- UTP + Cytidine <=> UDP + CMP + H+ in the cytosol. UTP:cytidine 5'-phosphotransferase (EC 2.7.1.48), encoded by udk.
- H2O + H+ + Cytidine => NH3 + Uridine in the cytosol. Cytidine aminohydrolase (EC 3.5.4.5), encoded by cdd.
- H2O + UppppU => UTP + H+ + UMP in the cytosol. P1,P4-bis(5'-uridyl)-tetraphosphate uridylohydrolase (EC 3.6.1.17), encoded by SMON_RS02870.
- H2O + ATP + L-Glutamine + UTP => ADP + Phosphate + L-Glutamate + CTP + 2 H+ in the cytosol. UTP:L-glutamine amido-ligase (ADP-forming) (EC 6.3.4.2), encoded by SMON_RS00190.
- ATP + NH3 + UTP <=> ADP + Phosphate + CTP + 2 H+ in the cytosol. UTP:ammonia ligase(ADP-forming) (EC 6.3.4.2), encoded by SMON_RS00190.
- L-Aspartate + Carbamoylphosphate => Phosphate + H+ + N-Carbamoyl-L-aspartate in the cytosol. Carbamoyl-phosphate:L-aspartate carbamoyltransferase (EC 2.1.3.2), no gene assigned.
- H+ + N-Carbamoyl-L-aspartate => H2O + S-Dihydroorotate in the cytosol. (S)-Dihydroorotate amidohydrolase (EC 3.5.2.3), no gene assigned.
- O2 + S-Dihydroorotate => H2O2 + Orotate in the cytosol. (S)-dihydroorotate:fumarate oxidoreductase (EC 1.3.3.1, 1.3.98.1), no gene assigned.
- PRPP + Orotate => PPi + H+ + Orotidylic acid in the cytosol. Orotidine-5'-phosphate:diphosphate phospho-alpha-D-ribosyl-transferase (EC 2.4.2.10), no gene assigned.
- H+ + Orotidylic acid => CO2 + UMP in the cytosol. orotidine-5'-phosphate carboxy-lyase (UMP-forming) (EC 4.1.1.23), no gene assigned.

Subsystem: Pyrimidine metabolism